draft (petemeng/metagenomics-best-practices): Murein Recycling
Organism: an organism or community that the file does not name
33 reactions and 29 genes.
The model file names no subsystems; reactions are grouped by the subsystem or pathway that their identifiers have in BiGG, VMH, KEGG or MetaCyc, so a group may be only a fragment of its pathway.

- L-alanine-D-glutamate <=> L-alanine-L-glutamate in the cytosol. L-alanyl-gamma-glutamate epimerase (EC 5.1.1.20), no gene assigned.
- L-alanine-L-glutamate + H2O => L-Alanine + L-Glutamate in the cytosol. L-alanyl-gamma-L-glutamate peptidase (EC 3.4.13.18), encoded by SGB_006__k141_29594_6 or SGB_006__k141_9822_5.
- H2O + Two disacharide linked murein units, tripeptide crosslinked tetrapeptide (A2pm->D-ala) (middle of chain) => Two linked disacharide tetrapeptide and tripeptide murein units (uncrosslinked, middle of chain) in the periplasm. Murein D,D-endopeptidase (murein3px4p) (periplasm), encoded by SGB_006__k141_20900_5 or SGB_006__k141_2369_12 or SGB_006__k141_26372_6 or SGB_006__k141_33444_16.
- Two linked disacharide tetrapeptide and tripeptide murein units (uncrosslinked, middle of chain) => N-Acetyl-D-glucosamine(anhydrous)N-Acetylmuramyl-tripeptide + N-Acetyl-D-glucosamine(anhydrous)N-Acetylmuramyl-tetrapeptide in the periplasm. Murein lytic transglycosylase (murein4p3p) (periplasm), encoded by SGB_006__k141_11894_5 or SGB_006__k141_19711_1 or SGB_006__k141_33139_3 or SGB_006__k141_3439_1 or SGB_006__k141_44821_2 or SGB_006__k141_48705_7 or SGB_006__k141_56761_7.
- N-Acetyl-D-glucosamine(anhydrous)N-Acetylmuramyl-tripeptide + H2O => L-alanine-D-glutamate-meso-2,6-diaminoheptanedioate + N-Acetyl-D-glucosamine(anhydrous)N-Acetylmuramic acid in the periplasm. N-Acetyl-D-glucosamine(anhydrous)N-Acetylmuramyl-tripeptide amidase (periplasm), encoded by SGB_006__k141_24962_3.
- L-alanine-D-glutamate-meso-2,6-diaminoheptanedioate [periplasm] + ATP [cytosol] + H2O [cytosol] => L-alanine-D-glutamate-meso-2,6-diaminoheptanedioate [cytosol] + ADP [cytosol] + H+ [cytosol] + Phosphate [cytosol]. Tripeptide (LalaDgluMdap) transport via ABC system (periplasm), encoded by SGB_006__k141_32050_1 or SGB_006__k141_5325_4.
- L-alanine-D-glutamate-meso-2,6-diaminoheptanedioate + ATP + UDP-N-acetylmuramate => ADP + H+ + Phosphate + UDP-N-acetylmuramoyl-L-alanyl-D-gamma-glutamyl-meso-2,6-diaminopimelate in the cytosol. UDP-N-acetylmuramate:L-alanyl-gamma-D-glutamyl-meso-diaminopimelate ligase, encoded by SGB_006__k141_15326_5.
- N-Acetyl-D-glucosamine(anhydrous)N-Acetylmuramic acid [periplasm] + H+ [periplasm] => N-Acetyl-D-glucosamine(anhydrous)N-Acetylmuramic acid [cytosol] + H+ [cytosol]. GlcNAc-anhMurNAc transport in via proton symport (periplasm), encoded by SGB_006__k141_13835_5.
- N-Acetyl-D-glucosamine(anhydrous)N-Acetylmuramic acid + H2O => N-Acetyl-D-glucosamine + 1,6-anhydrous-N-Acetylmuramate in the cytosol. N-Acetyl-D-glucosamine(anhydrous)N-Acetylmuramyl beta -1,4-N-acetylglucosaminidase, encoded by SGB_006__k141_8422_3.
- N-Acetyl-D-glucosamine + ATP => N-Acetyl-D-glucosamine 6-phosphate + ADP + H+ in the cytosol. N-acetylglucosamine kinase (EC 2.7.1.59), encoded by SGB_006__k141_11416_2 or SGB_006__k141_47829_3.
- 1,6-anhydrous-N-Acetylmuramate + ATP + H2O => N-acetylmuramate 6-phosphate + ADP + H+ in the cytosol. 1,6-anhydrous-N-Acetylmuramate kinase, encoded by SGB_006__k141_7573_3.
- N-Acetyl-D-glucosamine(anhydrous)N-Acetylmuramyl-tripeptide [periplasm] + H+ [periplasm] => N-Acetyl-D-glucosamine(anhydrous)N-Acetylmuramyl-tripeptide [cytosol] + H+ [cytosol]. GlcNAc-anhMurNAc tripeptide transport in via proton symport (periplasm), encoded by SGB_006__k141_13835_5.
- N-Acetyl-D-glucosamine(anhydrous)N-Acetylmuramyl-tripeptide + H2O => L-alanine-D-glutamate-meso-2,6-diaminoheptanedioate + N-Acetyl-D-glucosamine(anhydrous)N-Acetylmuramic acid in the cytosol. N-Acetyl-D-glucosamine(anhydrous)N-Acetylmuramyl-tripeptide amidase, encoded by SGB_006__k141_31667_5.
- N-Acetyl-D-glucosamine(anhydrous)N-Acetylmuramyl-tripeptide + H2O => N-Acetyl-D-glucosamine + 1,6-anhydrous-N-Acetylmuramyl-tripeptide in the cytosol. N-Acetyl-D-glucosamine(anhydrous)N-Acetylmuramyl-tripeptide beta -1,4-N-acetylglucosaminidase, encoded by SGB_006__k141_8422_3.
- 1,6-anhydrous-N-Acetylmuramyl-tripeptide + H2O => L-alanine-D-glutamate-meso-2,6-diaminoheptanedioate + 1,6-anhydrous-N-Acetylmuramate in the cytosol. Anhydrous-N-Acetylmuramyl-tripeptide amidase, encoded by SGB_006__k141_31667_5.
- N-Acetyl-D-glucosamine(anhydrous)N-Acetylmuramyl-tetrapeptide + H2O => L-alanine-D-glutamate-meso-2,6-diaminoheptanedioate-D-alanine + N-Acetyl-D-glucosamine(anhydrous)N-Acetylmuramic acid in the periplasm. N-Acetyl-D-glucosamine(anhydrous)N-Acetylmuramyl-tetrapeptide amidase (periplasm), encoded by SGB_006__k141_24962_3.
- L-alanine-D-glutamate-meso-2,6-diaminoheptanedioate-D-alanine + H2O => L-alanine-D-glutamate-meso-2,6-diaminoheptanedioate + D-Alanine in the periplasm. Tetrapeptide L,D-carboxypeptidase (periplasm), encoded by SGB_006__k141_2369_12.
- L-alanine-D-glutamate-meso-2,6-diaminoheptanedioate-D-alanine [periplasm] + ATP [cytosol] + H2O [cytosol] => L-alanine-D-glutamate-meso-2,6-diaminoheptanedioate-D-alanine [cytosol] + ADP [cytosol] + H+ [cytosol] + Phosphate [cytosol]. Tetrapeptide (LalaDgluMdapDala) transport via ABC system (periplasm), encoded by SGB_006__k141_32050_1 or SGB_006__k141_5325_4.
- L-alanine-D-glutamate-meso-2,6-diaminoheptanedioate-D-alanine + ATP + UDP-N-acetylmuramate => ADP + H+ + Phosphate + UDP-N-acetylmuramoyl-L-alanyl-D-gamma-glutamyl-meso-2,6-diaminopimelate-D-alanine in the cytosol. UDP-N-acetylmuramate:L-alanyl-gamma-D-glutamyl-meso-diaminopimelate-D-alanine ligase, encoded by SGB_006__k141_15326_5.
- H2O + UDP-N-acetylmuramoyl-L-alanyl-D-gamma-glutamyl-meso-2,6-diaminopimelate-D-alanine => D-Alanine + UDP-N-acetylmuramoyl-L-alanyl-D-gamma-glutamyl-meso-2,6-diaminopimelate in the cytosol. UDP-N-acetylmuramoyl-L-alanyl-D-gamma-glutamyl-meso-2,6-diaminopimelate-D-alanine L,D-carboxypeptidase, no gene assigned.
- N-Acetyl-D-glucosamine(anhydrous)N-Acetylmuramyl-tetrapeptide + H2O => D-Alanine + N-Acetyl-D-glucosamine(anhydrous)N-Acetylmuramyl-tripeptide in the periplasm. N-Acetyl-D-glucosamine(anhydrous)N-Acetylmuramyl-tetrapeptide L,D-carboxypeptidase (periplasmic), encoded by SGB_006__k141_2369_12.
- N-Acetyl-D-glucosamine(anhydrous)N-Acetylmuramyl-tetrapeptide [periplasm] + H+ [periplasm] => N-Acetyl-D-glucosamine(anhydrous)N-Acetylmuramyl-tetrapeptide [cytosol] + H+ [cytosol]. GlcNAc-anhMurNAc tetrapeptide transport in via proton symport (periplasm), encoded by SGB_006__k141_13835_5.
- N-Acetyl-D-glucosamine(anhydrous)N-Acetylmuramyl-tetrapeptide + H2O => L-alanine-D-glutamate-meso-2,6-diaminoheptanedioate-D-alanine + N-Acetyl-D-glucosamine(anhydrous)N-Acetylmuramic acid in the cytosol. N-Acetyl-D-glucosamine(anhydrous)N-Acetylmuramyl-tetrapeptide amidase, encoded by SGB_006__k141_31667_5.
- N-Acetyl-D-glucosamine(anhydrous)N-Acetylmuramyl-tetrapeptide + H2O => N-Acetyl-D-glucosamine + 1,6-anhydrous-N-Acetylmuramyl-tetrapeptide in the cytosol. N-Acetyl-D-glucosamine(anhydrous)N-Acetylmuramyl-tetrapeptide beta -1,4-N-acetylglucosaminidase, encoded by SGB_006__k141_8422_3.
- 1,6-anhydrous-N-Acetylmuramyl-tetrapeptide + H2O => L-alanine-D-glutamate-meso-2,6-diaminoheptanedioate-D-alanine + 1,6-anhydrous-N-Acetylmuramate in the cytosol. Anhydrous-N-Acetylmuramyl-tetrapeptide amidase, encoded by SGB_006__k141_31667_5.
- H2O + Two disacharide linked murein units, pentapeptide crosslinked tetrapeptide (A2pm->D-ala) (middle of chain) => Two linked disacharide pentapeptide and tetrapeptide murein units (uncrosslinked, middle of chain) in the periplasm. Murein D,D-endopeptidase (murein5px4p) (periplasm), encoded by SGB_006__k141_20900_5 or SGB_006__k141_2369_12 or SGB_006__k141_26372_6 or SGB_006__k141_33444_16.
- H2O + Three disacharide linked murein units (tetrapeptide crosslinked tetrapeptide (A2pm->D-ala) & tetrapeptide corsslinked tetrapeptide (A2pm->D-ala)) (middle of chain) => Three disacharide linked murein units (tetrapeptide crosslinked tetrapeptide (A2pm->D-ala), one uncrosslinked tetrapaptide) (middle of chain) in the periplasm. Murein D,D-endopeptidase (murein4px4px4p) (periplasm), encoded by SGB_006__k141_20900_5 or SGB_006__k141_2369_12 or SGB_006__k141_26372_6 or SGB_006__k141_33444_16.
- Three disacharide linked murein units (tetrapeptide crosslinked tetrapeptide (A2pm->D-ala), one uncrosslinked tetrapaptide) (middle of chain) => N-Acetyl-D-glucosamine(anhydrous)N-Acetylmuramyl-tetrapeptide + Two disacharide linked murein units, tetrapeptide corsslinked tetrapeptide (A2pm->D-ala) (middle of chain) in the periplasm. Murein lytic transglycosylase (murein4px4p4p) (periplasm), encoded by SGB_006__k141_11894_5 or SGB_006__k141_19711_1 or SGB_006__k141_33139_3 or SGB_006__k141_3439_1 or SGB_006__k141_44821_2 or SGB_006__k141_48705_7 or SGB_006__k141_56761_7.
- H2O + Two disacharide linked murein units, tetrapeptide corsslinked tetrapeptide (A2pm->D-ala) (middle of chain) => Two linked disacharide tetrapeptide murein units (uncrosslinked, middle of chain) in the periplasm. Murein D,D-endopeptidase (murein4px4p) (periplasm), encoded by SGB_006__k141_20900_5 or SGB_006__k141_2369_12 or SGB_006__k141_26372_6 or SGB_006__k141_33444_16.
- Two linked disacharide tetrapeptide murein units (uncrosslinked, middle of chain) => 2 N-Acetyl-D-glucosamine(anhydrous)N-Acetylmuramyl-tetrapeptide in the periplasm. Murein lytic transglycosylase (murein4p4p) (periplasm), encoded by SGB_006__k141_11894_5 or SGB_006__k141_19711_1 or SGB_006__k141_33139_3 or SGB_006__k141_3439_1 or SGB_006__k141_44821_2 or SGB_006__k141_48705_7 or SGB_006__k141_56761_7.
- H2O + Two disacharide linked murein units, tripeptide crosslinked tripeptide (A2pm->A2pm) (middle of chain) => Two linked disacharide tripeptide murein units (uncrosslinked, middle of chain) in the periplasm. Murein L,D-endopeptidase (murein3px3p) (periplasm), encoded by SGB_006__k141_23645_2 or SGB_006__k141_29494_1 or SGB_006__k141_33193_2 or SGB_006__k141_33193_3 or SGB_006__k141_4101_7 or SGB_006__k141_43134_3.
- Two linked disacharide tripeptide murein units (uncrosslinked, middle of chain) => 2 N-Acetyl-D-glucosamine(anhydrous)N-Acetylmuramyl-tripeptide in the periplasm. Murein lytic transglycosylase (murein3p3p) (periplasm), encoded by SGB_006__k141_11894_5 or SGB_006__k141_19711_1 or SGB_006__k141_33139_3 or SGB_006__k141_3439_1 or SGB_006__k141_44821_2 or SGB_006__k141_48705_7 or SGB_006__k141_56761_7.
- H2O + Two disacharide linked murein units, pentapeptide corsslinked tripeptide (A2pm->A2pm) (middle of chain) => Two linked disacharide pentapeptide and tripeptide murein units (uncrosslinked, middle of chain) in the periplasm. Murein L,D-endopeptidase (murein5px3p) (periplasm), encoded by SGB_006__k141_23645_2 or SGB_006__k141_29494_1 or SGB_006__k141_33193_2 or SGB_006__k141_33193_3 or SGB_006__k141_4101_7 or SGB_006__k141_43134_3.